Pentose phosphate pathway in Alloalcanivorax dieselolei B5
Subsystem of KBase model GCF_000300005.1, a genome-scale metabolic model of Alloalcanivorax dieselolei B5. It holds 7 reactions and 6 genes.
The model file names no subsystems; reactions are grouped by the subsystem or pathway that their identifiers have in BiGG, VMH, KEGG or MetaCyc, so a group may be only a fragment of its pathway.

1. ATP:D-ribose 5-phosphotransferase (rxn00772_c0), EC 2.7.1.15
   ATP + D-Ribose <-> ADP + H+ + ribose-5-phosphate  (cytosol)
   Genes: B5T_RS19005
   KEGG R01051

2. D-ribose-5-phosphate aldose-ketose-isomerase (rxn00777_c0), EC 5.3.1.6
   ribose-5-phosphate <-> D-Ribulose5-phosphate  (cytosol)
   Genes: B5T_RS01345
   KEGG R01056

3. D-Ribulose-5-phosphate 3-epimerase (rxn01116_c0), EC 5.1.3.1
   D-Ribulose5-phosphate <-> D-Xylulose5-phosphate  (cytosol)
   Genes: B5T_RS04850
   KEGG R01529

4. Sedoheptulose-7-phosphate:D-glyceraldehyde-3-phosphate glycolaldehyde transferase (rxn01200_c0), EC 2.2.1.1
   Glyceraldehyde3-phosphate + Sedoheptulose7-phosphate <-> ribose-5-phosphate + D-Xylulose5-phosphate  (cytosol)
   Genes: B5T_RS01300
   KEGG R01641

5. ATP:D-ribose-5-phosphate diphosphotransferase (rxn00770_c0), EC 2.7.6.1
   ATP + ribose-5-phosphate <-> AMP + H+ + PRPP  (cytosol)
   Genes: B5T_RS17930
   KEGG R01049

6. sedoheptulose-7-phosphate:D-glyceraldehyde-3-phosphate glyceronetransferase (rxn01333_c0), EC 2.2.1.2
   Glyceraldehyde3-phosphate + Sedoheptulose7-phosphate <-> D-fructose-6-phosphate + D-Erythrose4-phosphate  (cytosol)
   Genes: B5T_RS12165
   KEGG R08575

7. Deoxyribokinase (rxn01987_c0), EC 2.7.1.15
   ADP + H+ + deoxyribose-5-phosphate <-> ATP + Thyminose  (cytosol)
   Genes: B5T_RS19005
   KEGG R02750

Genes: B5T_RS01345, B5T_RS19005, B5T_RS04850, B5T_RS12165, B5T_RS17930, B5T_RS01300